Biosynthesis of cofactors - Prunus mume (Japanese apricot) (part 1 of 2)
KEGG pathway pmum01240
Organism: Prunus mume (Japanese apricot) (Eukaryotes > Plants > Eudicots > Rose family)
The steps and any description are KEGG's general ones. This genome's genes are matched to them by orthology.
Class: Pathway map

Heme biosynthesis, plants and bacteria, glutamate => heme (module M00121, complete in this genome):
(1) L-Glutamate => L-Glutamyl-tRNA(Glu). tRNA(Glu) + L-Glutamate + ATP <=> L-Glutamyl-tRNA(Glu) + Diphosphate + AMP (R05578, EC 6.1.1.17). Catalysed by glutamyl-tRNA synthetase: 103336181, 103336440, 103344524.
(2) L-Glutamyl-tRNA(Glu) => (S)-4-Amino-5-oxopentanoate. L-Glutamyl-tRNA(Glu) + NADPH + H+ <=> (S)-4-Amino-5-oxopentanoate + tRNA(Glu) + NADP+ (R04109, EC 1.2.1.70). Catalysed by glutamyl-tRNA reductase: 103319417, 103335812.
(3) (S)-4-Amino-5-oxopentanoate => 5-Aminolevulinate. 5-Aminolevulinate <=> (S)-4-Amino-5-oxopentanoate (R02272, EC 5.4.3.8). Catalysed by glutamate-1-semialdehyde 2,1-aminomutase: 103338111.
(4) 5-Aminolevulinate => Porphobilinogen. 2 5-Aminolevulinate <=> Porphobilinogen + 2 H2O (R00036, EC 4.2.1.24). Catalysed by porphobilinogen synthase: 103319807.
(5) Porphobilinogen => Hydroxymethylbilane. 4 Porphobilinogen + H2O <=> Hydroxymethylbilane + 4 Ammonia (R00084, EC 2.5.1.61). Catalysed by hydroxymethylbilane synthase: HEMC (103321086).
(6) Hydroxymethylbilane => Uroporphyrinogen III. Hydroxymethylbilane <=> Uroporphyrinogen III + H2O (R03165, EC 4.2.1.75). Catalysed by uroporphyrinogen-III synthase: HEMD (103320285).
(7) Uroporphyrinogen III => Coproporphyrinogen III. Uroporphyrinogen III <=> Coproporphyrinogen III + 4 CO2 (R03197, EC 4.1.1.37). Catalysed by uroporphyrinogen decarboxylase: HEME1 (103326109), HEME2 (103332868).
(8) Coproporphyrinogen III => Protoporphyrinogen IX. Coproporphyrinogen III + Oxygen <=> Protoporphyrinogen IX + 2 CO2 + 2 H2O (R03220, EC 1.3.3.3). Catalysed by coproporphyrinogen III oxidase: 103328973.
(9) Protoporphyrinogen IX => Protoporphyrin. Protoporphyrinogen IX + 3 Oxygen <=> Protoporphyrin + 3 Hydrogen peroxide (R03222, EC 1.3.3.4). Catalysed by protoporphyrinogen/coproporphyrinogen III oxidase: 103327248, HEMG2 (103330363).
(10) Protoporphyrin => Heme. Protoporphyrin + Fe2+ <=> Heme + 2 H+ (R00310, EC 4.98.1.1). Catalysed by protoporphyrin/coproporphyrin ferrochelatase: 103318752, 103320534.

Phylloquinone biosynthesis, chorismate (+ phytyl-PP) => phylloquinol (module M00932, complete in this genome):
(1) Chorismate <=> Isochorismate (R01717, EC 5.4.4.2). Catalysed by menaquinone-specific isochorismate synthase: 103338412; isochorismate synthase / 2-succinyl-5-enolpyruvyl-6-hydroxy-3-cyclohexene-1-carboxylate synthase / 2-succinyl-6-hydroxy-2,4-cyclohexadiene-1-carboxylate synthase / o-succinylbenzoate synthase: PHYLLO (103342087).
(2) Isochorismate => 2-Succinyl-5-enolpyruvyl-6-hydroxy-3-cyclohexene-1-carboxylate. Isochorismate + 2-Oxoglutarate <=> 2-Succinyl-5-enolpyruvyl-6-hydroxy-3-cyclohexene-1-carboxylate + CO2 (R08165, EC 2.2.1.9). Catalysed by isochorismate synthase / 2-succinyl-5-enolpyruvyl-6-hydroxy-3-cyclohexene-1-carboxylate synthase / 2-succinyl-6-hydroxy-2,4-cyclohexadiene-1-carboxylate synthase / o-succinylbenzoate synthase: PHYLLO.
(3) 2-Succinyl-5-enolpyruvyl-6-hydroxy-3-cyclohexene-1-carboxylate => (1R,6R)-6-Hydroxy-2-succinylcyclohexa-2,4-diene-1-carboxylate. 2-Succinyl-5-enolpyruvyl-6-hydroxy-3-cyclohexene-1-carboxylate <=> (1R,6R)-6-Hydroxy-2-succinylcyclohexa-2,4-diene-1-carboxylate + Pyruvate (R08166, EC 4.2.99.20). Catalysed by isochorismate synthase / 2-succinyl-5-enolpyruvyl-6-hydroxy-3-cyclohexene-1-carboxylate synthase / 2-succinyl-6-hydroxy-2,4-cyclohexadiene-1-carboxylate synthase / o-succinylbenzoate synthase: PHYLLO.
(4) (1R,6R)-6-Hydroxy-2-succinylcyclohexa-2,4-diene-1-carboxylate => 2-Succinylbenzoate. 2-Succinylbenzoate + H2O <=> (1R,6R)-6-Hydroxy-2-succinylcyclohexa-2,4-diene-1-carboxylate (R04031, EC 4.2.1.113). Catalysed by isochorismate synthase / 2-succinyl-5-enolpyruvyl-6-hydroxy-3-cyclohexene-1-carboxylate synthase / 2-succinyl-6-hydroxy-2,4-cyclohexadiene-1-carboxylate synthase / o-succinylbenzoate synthase: PHYLLO.
(5) 2-Succinylbenzoate => 2-Succinylbenzoyl-CoA. ATP + 2-Succinylbenzoate + CoA <=> AMP + Diphosphate + 2-Succinylbenzoyl-CoA (R04030, EC 6.2.1.26). Catalysed by o-succinylbenzoate---CoA ligase: AAE14 (103325232).
(6) 2-Succinylbenzoyl-CoA => 1,4-Dihydroxy-2-naphthoyl-CoA. 2-Succinylbenzoyl-CoA <=> 1,4-Dihydroxy-2-naphthoyl-CoA + H2O (R07263, EC 4.1.3.36). Catalysed by naphthoate synthase: ECHID (103321781).
(7) 1,4-Dihydroxy-2-naphthoyl-CoA => 1,4-Dihydroxy-2-naphthoate. 1,4-Dihydroxy-2-naphthoyl-CoA + H2O <=> 1,4-Dihydroxy-2-naphthoate + CoA (R07262, EC 3.1.2.28). Catalysed by 1,4-dihydroxy-2-naphthoyl-CoA hydrolase: 103328910, 103328913.
(8) 1,4-Dihydroxy-2-naphthoate => 2-Carboxy-1,4-naphthoquinone. Reaction R12254. No gene is listed for this step.
(9) 2-Carboxy-1,4-naphthoquinone + Phytyl diphosphate => 2-Phytyl-1,4-naphthoquinone. Phytyl diphosphate + 2-Carboxy-1,4-naphthoquinone <=> 2-Phytyl-1,4-naphthoquinone + Diphosphate + CO2 (R12255, EC 2.5.1.130). Catalysed by 2-carboxy-1,4-naphthoquinone phytyltransferase: ABC4 (103336024).
(10) 2-Phytyl-1,4-naphthoquinone => Demethylphylloquinol. 2-Phytyl-1,4-naphthoquinone + NADPH + H+ <=> Demethylphylloquinol + NADP+ (R11061, EC 1.6.5.12). Catalysed by demethylphylloquinone reductase: NDC1 (103337243).
(11) Demethylphylloquinol => Phylloquinol. Demethylphylloquinol + S-Adenosyl-L-methionine <=> Phylloquinol + S-Adenosyl-L-homocysteine (R04994, EC 2.1.1.329). Catalysed by demethylphylloquinol methyltransferase: MENG (103321798).

Riboflavin biosynthesis, plants and bacteria, GTP => riboflavin/FMN/FAD (module M00125, complete in this genome):
(1) GTP => 2,5-Diamino-6-(5-phospho-D-ribosylamino)pyrimidin-4(3H)-one. GTP + 4 H2O <=> Formate + 2,5-Diamino-6-(5-phospho-D-ribosylamino)pyrimidin-4(3H)-one + 2 Orthophosphate (R00425, EC 3.5.4.25). Catalysed by 3,4-dihydroxy 2-butanone 4-phosphate synthase / GTP cyclohydrolase II: RIBA3 (103322700), LOC103334027 (103334027), GCH (103336032).
(2) 2,5-Diamino-6-(5-phospho-D-ribosylamino)pyrimidin-4(3H)-one => 5-Amino-6-(5'-phosphoribosylamino)uracil. 2,5-Diamino-6-(5-phospho-D-ribosylamino)pyrimidin-4(3H)-one + H2O <=> 5-Amino-6-(5'-phosphoribosylamino)uracil + Ammonia (R03459, EC 3.5.4.26). Catalysed by diaminohydroxyphosphoribosylaminopyrimidine deaminase / 5-amino-6-(5-phosphoribosylamino)uracil reductase: 103318799, 103331411.
(3) 5-Amino-6-(5'-phosphoribosylamino)uracil => 5-Amino-6-(5'-phospho-D-ribitylamino)uracil. 5-Amino-6-(5'-phospho-D-ribitylamino)uracil + NADP+ <=> 5-Amino-6-(5'-phosphoribosylamino)uracil + NADPH + H+ (R03458, EC 1.1.1.193). Catalysed by diaminohydroxyphosphoribosylaminopyrimidine deaminase / 5-amino-6-(5-phosphoribosylamino)uracil reductase: 103318799, 103331411.
(4) 5-Amino-6-(5'-phospho-D-ribitylamino)uracil => 5-Amino-6-(1-D-ribitylamino)uracil. 5-Amino-6-(5'-phospho-D-ribitylamino)uracil + H2O <=> 5-Amino-6-(1-D-ribitylamino)uracil + Orthophosphate (R07280, EC 3.1.3.104). Catalysed by FMN hydrolase / 5-amino-6-(5-phospho-D-ribitylamino)uracil phosphatase: 103318771, 103318772, FHY1 (103318773), 103318877; 5-amino-6-(5-phospho-D-ribitylamino)uracil phosphatase: 103337457.
(5) New starting compound: D-Ribulose 5-phosphate => L-3,4-Dihydroxybutan-2-one 4-phosphate. D-Ribulose 5-phosphate <=> L-3,4-Dihydroxybutan-2-one 4-phosphate + Formate (R07281, EC 4.1.99.12). Catalysed by 3,4-dihydroxy 2-butanone 4-phosphate synthase / GTP cyclohydrolase II: RIBA3, LOC103334027, GCH.
(6) 5-Amino-6-(1-D-ribitylamino)uracil + L-3,4-Dihydroxybutan-2-one 4-phosphate => 6,7-Dimethyl-8-(D-ribityl)lumazine. 5-Amino-6-(1-D-ribitylamino)uracil + L-3,4-Dihydroxybutan-2-one 4-phosphate <=> 6,7-Dimethyl-8-(D-ribityl)lumazine + 2 H2O + Orthophosphate (R04457, EC 2.5.1.78). Catalysed by 6,7-dimethyl-8-ribityllumazine synthase: COS1 (103341351).
(7) 6,7-Dimethyl-8-(D-ribityl)lumazine => Riboflavin. 2 6,7-Dimethyl-8-(D-ribityl)lumazine <=> Riboflavin + 5-Amino-6-(1-D-ribitylamino)uracil (R00066, EC 2.5.1.9). Catalysed by riboflavin synthase: 103328537.
(8) Riboflavin => FMN. ATP + Riboflavin <=> ADP + FMN (R00549, EC 2.7.1.26). Catalysed by riboflavin kinase / FMN hydrolase: 103328305, 103329402, 103336139.
(9) FMN => FAD. ATP + FMN <=> Diphosphate + FAD (R00161, EC 2.7.7.2). Catalysed by FAD synthetase: 103321095.

Ascorbate biosynthesis, plants, fructose-6P => ascorbate (module M00114, complete in this genome):
(1) D-Fructose 6-phosphate => D-Mannose 6-phosphate. D-Mannose 6-phosphate <=> D-Fructose 6-phosphate (R00772, EC 5.3.1.8). Catalysed by mannose-6-phosphate isomerase: 103341504, 103342658.
(2) D-Mannose 6-phosphate <=> D-Mannose 1-phosphate (R01818, EC 5.4.2.8). Catalysed by phosphomannomutase: PMM (103331882).
(3) D-Mannose 1-phosphate => GDP-mannose. GTP + D-Mannose 1-phosphate <=> Diphosphate + GDP-mannose (R00885, EC 2.7.7.13). Catalysed by mannose-1-phosphate guanylyltransferase: 103329929, CYT1 (103332527), 103338287.
(4) GDP-mannose <=> GDP-L-galactose (R00889, EC 5.1.3.18). Catalysed by GDP-D-mannose 3', 5'-epimerase: GME (103318635), 103324176.
(5) GDP-L-galactose => beta-L-Galactose 1-phosphate. GDP-L-galactose + D-Mannose 1-phosphate <=> beta-L-Galactose 1-phosphate + GDP-mannose (R07678, EC 2.7.7.69). Catalysed by GDP-L-galactose phosphorylase: 103325236, 103326528.
(6) beta-L-Galactose 1-phosphate => L-Galactose. beta-L-Galactose 1-phosphate + H2O <=> L-Galactose + Orthophosphate (R07674, EC 3.1.3.93). Catalysed by inositol-phosphate phosphatase / L-galactose 1-phosphate phosphatase: VTC4 (103326976).
(7) L-Galactose => L-Galactono-1,4-lactone. L-Galactose + NAD+ <=> L-Galactono-1,4-lactone + NADH + H+ (R07675, EC 1.1.1.316). Catalysed by L-galactose dehydrogenase: 103334968.
(8) L-Galactono-1,4-lactone => Ascorbate. L-Galactono-1,4-lactone + 2 Ferricytochrome c <=> Ascorbate + 2 Ferrocytochrome c + 2 H+ (R00640, EC 1.3.2.3). Catalysed by L-galactono-1,4-lactone dehydrogenase: GLDH (103339235).

Tetrahydrofolate biosynthesis, GTP => THF (module M00126, complete in this genome):
(1) GTP => Formamidopyrimidine nucleoside triphosphate. GTP + H2O <=> Formamidopyrimidine nucleoside triphosphate (R00428, EC 3.5.4.16). Catalysed by GTP cyclohydrolase IA: 103334260.
(2) Formamidopyrimidine nucleoside triphosphate => 2,5-Diaminopyrimidine nucleoside triphosphate. Formamidopyrimidine nucleoside triphosphate + H2O <=> 2,5-Diaminopyrimidine nucleoside triphosphate + Formate (R05046, EC 3.5.4.16). Catalysed by GTP cyclohydrolase IA: 103334260.
(3) 2,5-Diaminopyrimidine nucleoside triphosphate <=> 2,5-Diamino-6-(5'-triphosphoryl-3',4'-trihydroxy-2'-oxopentyl)-amino-4-oxopyrimidine (R05048, EC 3.5.4.16). Catalysed by GTP cyclohydrolase IA: 103334260.
(4) 2,5-Diamino-6-(5'-triphosphoryl-3',4'-trihydroxy-2'-oxopentyl)-amino-4-oxopyrimidine => 7,8-Dihydroneopterin 3'-triphosphate. 7,8-Dihydroneopterin 3'-triphosphate + H2O <=> 2,5-Diamino-6-(5'-triphosphoryl-3',4'-trihydroxy-2'-oxopentyl)-amino-4-oxopyrimidine (R04639, EC 3.5.4.16). Catalysed by GTP cyclohydrolase IA: 103334260.
(5) 7,8-Dihydroneopterin 3'-triphosphate => Dihydroneopterin phosphate. Reaction R04638. No gene is listed for this step.
(6) Dihydroneopterin phosphate => 7,8-Dihydroneopterin. Reaction R04621. No gene is listed for this step.
* Alternative to steps 5-6: 7,8-Dihydroneopterin 3'-triphosphate => 7,8-Dihydroneopterin. 7,8-Dihydroneopterin 3'-triphosphate + 3 H2O <=> 7,8-Dihydroneopterin + 3 Orthophosphate (R04620, EC 3.1.3.1). Catalysed by alkaline phosphatase D: 103336593.
(7) 7,8-Dihydroneopterin => 6-(Hydroxymethyl)-7,8-dihydropterin. 7,8-Dihydroneopterin <=> Glycolaldehyde + 6-(Hydroxymethyl)-7,8-dihydropterin (R03504, EC 4.1.2.25). Catalysed by 7,8-dihydroneopterin aldolase/epimerase/oxygenase: 103339557.
(8) 6-(Hydroxymethyl)-7,8-dihydropterin => 6-Hydroxymethyl-7,8-dihydropterin diphosphate. ATP + 6-(Hydroxymethyl)-7,8-dihydropterin <=> AMP + 6-Hydroxymethyl-7,8-dihydropterin diphosphate (R03503, EC 2.7.6.3). Catalysed by 2-amino-4-hydroxy-6-hydroxymethyldihydropteridine diphosphokinase / dihydropteroate synthase: 103319098.
(9) From the product of step 7: 6-(Hydroxymethyl)-7,8-dihydropterin => Dihydropteroate. 6-(Hydroxymethyl)-7,8-dihydropterin + 4-Aminobenzoate <=> Dihydropteroate + H2O (R03066, EC 2.5.1.15). Catalysed by 2-amino-4-hydroxy-6-hydroxymethyldihydropteridine diphosphokinase / dihydropteroate synthase: 103319098.
(10) From the product of step 8: 6-Hydroxymethyl-7,8-dihydropterin diphosphate => Dihydropteroate. 6-Hydroxymethyl-7,8-dihydropterin diphosphate + 4-Aminobenzoate <=> Diphosphate + Dihydropteroate (R03067, EC 2.5.1.15). Catalysed by 2-amino-4-hydroxy-6-hydroxymethyldihydropteridine diphosphokinase / dihydropteroate synthase: 103319098.
(11) Dihydropteroate => Dihydrofolate. ATP + Dihydropteroate + L-Glutamate <=> ADP + Orthophosphate + Dihydrofolate (R02237, EC 6.3.2.12, 6.3.2.17). Catalysed by folylpolyglutamate synthase: DFB (103332534), DFC (103339255); dihydrofolate synthase: GLA1 (103333670).
(12) Dihydrofolate <=> Tetrahydrofolate. Tetrahydrofolate + NAD+ <=> Dihydrofolate + NADH + H+ (R00936, EC 1.5.1.3). Catalysed by dihydrofolate reductase / thymidylate synthase: 103335682. Alternatively: Tetrahydrofolate + NADP+ <=> Dihydrofolate + NADPH + H+ (R00939, EC 1.5.1.3). Catalysed by dihydrofolate reductase / thymidylate synthase: 103335682.

Tocopherol/tocotorienol biosynthesis, homogentisate + phytyl/geranylgeranyl-PP => tocopherol/tocotorienol (module M00112, complete in this genome):
(1) Phytyl diphosphate + Homogentisate => 2-Methyl-6-phytylquinol. Phytyl diphosphate + Homogentisate <=> 2-Methyl-6-phytylquinol + Diphosphate + CO2 (R07500, EC 2.5.1.115). Catalysed by homogentisate phytyltransferase / homogentisate geranylgeranyltransferase: 103320912, HPT1 (103323537).
(2) 2-Methyl-6-phytylquinol => 2,3-Dimethyl-5-phytylquinol. 2-Methyl-6-phytylquinol + S-Adenosyl-L-methionine <=> 2,3-Dimethyl-5-phytylquinol + S-Adenosyl-L-homocysteine (R07501, EC 2.1.1.295). Catalysed by MPBQ/MSBQ methyltransferase: 103323966, APG1 (103334183).
(3) 2,3-Dimethyl-5-phytylquinol <=> gamma-Tocopherol (R07502, EC 5.5.1.24). Catalysed by tocopherol cyclase: VTE1 (103320200).
(4) gamma-Tocopherol => alpha-Tocopherol. S-Adenosyl-L-methionine + gamma-Tocopherol <=> S-Adenosyl-L-homocysteine + alpha-Tocopherol (R07236, EC 2.1.1.95). Catalysed by tocopherol O-methyltransferase: G-TMT (103339737).
(5) From the product of step 1: 2-Methyl-6-phytylquinol <=> delta-Tocopherol (R07503, EC 5.5.1.24). Catalysed by tocopherol cyclase: VTE1.
(6) delta-Tocopherol => beta-Tocopherol. delta-Tocopherol + S-Adenosyl-L-methionine <=> beta-Tocopherol + S-Adenosyl-L-homocysteine (R07504, EC 2.1.1.95). Catalysed by tocopherol O-methyltransferase: G-TMT.
(7) From the substrate of step 1: Geranylgeranyl diphosphate + Homogentisate => 6-Geranylgeranyl-2-methylbenzene-1,4-diol. Geranylgeranyl diphosphate + Homogentisate <=> Diphosphate + 6-Geranylgeranyl-2-methylbenzene-1,4-diol + CO2 (R10708, EC 2.5.1.116). Catalysed by homogentisate phytyltransferase / homogentisate geranylgeranyltransferase: 103320912, HPT1.
(8) 6-Geranylgeranyl-2-methylbenzene-1,4-diol => 6-Geranylgeranyl-2,3-dimethylbenzene-1,4-diol. S-Adenosyl-L-methionine + 6-Geranylgeranyl-2-methylbenzene-1,4-diol <=> S-Adenosyl-L-homocysteine + 6-Geranylgeranyl-2,3-dimethylbenzene-1,4-diol (R10710, EC 2.1.1.295). Catalysed by MPBQ/MSBQ methyltransferase: 103323966, APG1.
(9) 6-Geranylgeranyl-2,3-dimethylbenzene-1,4-diol => gamma-Tocotrienol. gamma-Tocotrienol <=> 6-Geranylgeranyl-2,3-dimethylbenzene-1,4-diol (R10624, EC 5.5.1.24). Catalysed by tocopherol cyclase: VTE1.
(10) gamma-Tocotrienol => alpha-Tocotrienol. S-Adenosyl-L-methionine + gamma-Tocotrienol <=> S-Adenosyl-L-homocysteine + alpha-Tocotrienol (R10491, EC 2.1.1.95). Catalysed by tocopherol O-methyltransferase: G-TMT.
(11) From the product of step 7: 6-Geranylgeranyl-2-methylbenzene-1,4-diol => delta-Tocotrienol. delta-Tocotrienol <=> 6-Geranylgeranyl-2-methylbenzene-1,4-diol (R10623, EC 5.5.1.24). Catalysed by tocopherol cyclase: VTE1.
(12) delta-Tocotrienol => beta-Tocotrienol. S-Adenosyl-L-methionine + delta-Tocotrienol <=> S-Adenosyl-L-homocysteine + beta-Tocotrienol (R10492, EC 2.1.1.95). Catalysed by tocopherol O-methyltransferase: G-TMT.

Pyrimidine ribonucleotide biosynthesis, UMP => UDP/UTP,CDP/CTP (module M00052, complete in this genome):
(1) UMP <=> UDP. ATP + UMP <=> ADP + UDP (R00158, EC 2.7.4.14, 2.7.4.22). Catalysed by uridylate kinase: 103331954, 103342559; UMP-CMP kinase: 103329609, 103331445, 103336249.
(2) UDP <=> UTP. ATP + UDP <=> ADP + UTP (R00156, EC 2.7.4.6). Catalysed by nucleoside-diphosphate kinase: NDPK1 (103331674), NDPK2 (103338020).
(3) UTP => CTP. ATP + UTP + Ammonia <=> ADP + Orthophosphate + CTP (R00571, EC 6.3.4.2). Catalysed by CTP synthase: 103325552, 103325555, 103334035. Alternatively: ATP + UTP + L-Glutamine + H2O <=> ADP + Orthophosphate + CTP + L-Glutamate (R00573, EC 6.3.4.2). Catalysed by CTP synthase: 103325552, 103325555, 103334035.
(4) CTP <=> CDP. ATP + CDP <=> ADP + CTP (R00570, EC 2.7.4.6). Catalysed by nucleoside-diphosphate kinase: NDPK1, NDPK2.

NAD biosynthesis, aspartate => quinolinate => NAD (module M00115, complete in this genome):
(1) L-Aspartate => Iminoaspartate. L-Aspartate + Oxygen <=> Iminoaspartate + Hydrogen peroxide (R00481, EC 1.4.3.16). Catalysed by L-aspartate oxidase: AO (103329859).
(2) Iminoaspartate => Quinolinate. Quinolinate + 2 H2O + Orthophosphate <=> Iminoaspartate + Glycerone phosphate (R04292, EC 2.5.1.72). Catalysed by quinolinate synthase: QS (103337950).
(3) Quinolinate => Nicotinate D-ribonucleotide. Nicotinate D-ribonucleotide + Diphosphate + CO2 <=> Quinolinate + 5-Phospho-alpha-D-ribose 1-diphosphate (R03348, EC 2.4.2.19). Catalysed by nicotinate-nucleotide pyrophosphorylase (carboxylating): QPT (103341585).
(4) Nicotinate D-ribonucleotide => Deamino-NAD+. ATP + Nicotinate D-ribonucleotide <=> Diphosphate + Deamino-NAD+ (R03005, EC 2.7.7.1, 2.7.7.18). Catalysed by nicotinamide mononucleotide adenylyltransferase: 103328651.
(5) Deamino-NAD+ => NAD+. ATP + Deamino-NAD+ + L-Glutamine + H2O <=> AMP + Diphosphate + NAD+ + L-Glutamate (R00257, EC 6.3.5.1). Catalysed by NAD+ synthase (glutamine-hydrolysing): LOC103337816 (103337816).

Coenzyme A biosynthesis, pantothenate => CoA (module M00120, complete in this genome):
(1) Pantothenate => D-4'-Phosphopantothenate. ATP + Pantothenate <=> ADP + D-4'-Phosphopantothenate (R03018, EC 2.7.1.33). Catalysed by type II pantothenate kinase: PANK1 (103321777).
(2) D-4'-Phosphopantothenate => (R)-4'-Phosphopantothenoyl-L-cysteine. ATP + D-4'-Phosphopantothenate + L-Cysteine <=> AMP + Diphosphate + (R)-4'-Phosphopantothenoyl-L-cysteine (R04230, EC 6.3.2.51). Catalysed by phosphopantothenate---cysteine ligase (ATP): 103332954.
(3) (R)-4'-Phosphopantothenoyl-L-cysteine => Pantetheine 4'-phosphate. (R)-4'-Phosphopantothenoyl-L-cysteine <=> Pantetheine 4'-phosphate + CO2 (R03269, EC 4.1.1.36). Catalysed by phosphopantothenoylcysteine decarboxylase: 103338005.
(4) Pantetheine 4'-phosphate => Dephospho-CoA. ATP + Pantetheine 4'-phosphate <=> Diphosphate + Dephospho-CoA (R03035, EC 2.7.7.3). Catalysed by pantetheine-phosphate adenylyltransferase: COAD (103340276).
(5) Dephospho-CoA => CoA. ATP + Dephospho-CoA <=> ADP + CoA (R00130, EC 2.7.1.24). Catalysed by dephospho-CoA kinase: 103332436, ATCOAE (103333897).

Biotin biosynthesis, pimeloyl-ACP/CoA => biotin (module M00123, complete in this genome):
(1) Pimeloyl-[acyl-carrier protein] => 8-Amino-7-oxononanoate. Pimeloyl-[acyl-carrier protein] + L-Alanine <=> 8-Amino-7-oxononanoate + Acyl-carrier protein + CO2 (R10124, EC 2.3.1.47). Catalysed by 8-amino-7-oxononanoate synthase: 103333375, 103333458, 103336704.
(2) New starting compound: Pimeloyl-CoA => 8-Amino-7-oxononanoate. Pimeloyl-CoA + L-Alanine <=> 8-Amino-7-oxononanoate + CoA + CO2 (R03210, EC 2.3.1.47). Catalysed by 8-amino-7-oxononanoate synthase: 103333375, 103333458, 103336704.
(3) 8-Amino-7-oxononanoate => 7,8-Diaminononanoate. S-Adenosyl-L-methionine + 8-Amino-7-oxononanoate <=> S-Adenosyl-4-methylthio-2-oxobutanoate + 7,8-Diaminononanoate (R03231, EC 2.6.1.62). Catalysed by bifunctional dethiobiotin synthetase / spermidine---8-amino-7-oxononanoate transaminase: BIO1 (103323503).
(4) 7,8-Diaminononanoate => Dethiobiotin. ATP + 7,8-Diaminononanoate + CO2 <=> ADP + Orthophosphate + Dethiobiotin (R03182, EC 6.3.3.3). Catalysed by bifunctional dethiobiotin synthetase / spermidine---8-amino-7-oxononanoate transaminase: BIO1.
(5) Dethiobiotin => Biotin. Dethiobiotin + Sulfur donor + 2 S-Adenosyl-L-methionine + 2 e- + 2 H+ <=> Biotin + 2 L-Methionine + 2 5'-Deoxyadenosine (R01078, EC 2.8.1.6). Catalysed by biotin synthase: 103322442, 103322476.

Molybdenum cofactor biosynthesis, GTP => molybdenum cofactor (module M00880, complete in this genome):
(1) GTP => (8S)-3',8-Cyclo-7,8-dihydroguanosine 5'-triphosphate. GTP + S-Adenosyl-L-methionine + Reduced acceptor <=> (8S)-3',8-Cyclo-7,8-dihydroguanosine 5'-triphosphate + 5'-Deoxyadenosine + L-Methionine + Acceptor (R09394, EC 4.1.99.22). Catalysed by GTP 3',8-cyclase: CNX2 (103319124).
(2) (8S)-3',8-Cyclo-7,8-dihydroguanosine 5'-triphosphate => Precursor Z. (8S)-3',8-Cyclo-7,8-dihydroguanosine 5'-triphosphate + H2O <=> Precursor Z + Diphosphate (R11372, EC 4.6.1.17). Catalysed by cyclic pyranopterin monophosphate synthase: CNX3 (103332198).
(3) Precursor Z => Molybdopterin. Precursor Z + 2 Thiocarboxy-[sulfur-carrier protein] <=> Molybdopterin + 2 Sulfur-carrier protein (R09395, EC 2.8.1.12). Catalysed by molybdopterin synthase catalytic subunit: 103326907, 103326908.
(4) Molybdopterin => Adenylated molybdopterin. ATP + Molybdopterin <=> Diphosphate + Adenylated molybdopterin (R09726, EC 2.7.7.75). Catalysed by gephyrin: B73 (103330510).
(5) Adenylated molybdopterin => Molybdoenzyme molybdenum cofactor. Adenylated molybdopterin + Molybdate <=> Molybdoenzyme molybdenum cofactor + AMP + H2O (R09735, EC 2.10.1.1). Catalysed by gephyrin: B73.

C1-unit interconversion, prokaryotes (module M00140, complete in this genome):
(1) Tetrahydrofolate => 5,10-Methylenetetrahydrofolate. 5,10-Methylenetetrahydrofolate + Glycine + H2O <=> Tetrahydrofolate + L-Serine (R00945, EC 2.1.2.1). Catalysed by glycine hydroxymethyltransferase: 103319426, SHM4 (103322660), 103328802, 103332951, SHM7 (103332952), SHM1 (103335369), 103336461, 103343996, 103344066.
(2) 5,10-Methylenetetrahydrofolate <=> 5,10-Methenyltetrahydrofolate. 5,10-Methylenetetrahydrofolate + NADP+ <=> 5,10-Methenyltetrahydrofolate + NADPH (R01220, EC 1.5.1.5). Catalysed by methylenetetrahydrofolate dehydrogenase (NADP+) / methenyltetrahydrofolate cyclohydrolase: 103322967, EMB3127 (103331884), 103333894, 103333901, 103342355.
(3) 5,10-Methenyltetrahydrofolate <=> 10-Formyltetrahydrofolate. 5,10-Methenyltetrahydrofolate + H2O <=> 10-Formyltetrahydrofolate + H+ (R01655, EC 3.5.4.9). Catalysed by methylenetetrahydrofolate dehydrogenase (NADP+) / methenyltetrahydrofolate cyclohydrolase: 103322967, EMB3127, 103333894, 103333901, 103342355.
(4) 10-Formyltetrahydrofolate => Tetrahydrofolate. Tetrahydrofolate + Formate + ATP <=> ADP + Orthophosphate + 10-Formyltetrahydrofolate (R00943, EC 6.3.4.3). Catalysed by formate--tetrahydrofolate ligase: THFS (103327220).

Lipoic acid biosynthesis, plants and bacteria, octanoyl-ACP => dihydrolipoyl-E2/H (module M00881, complete in this genome):
(1) Octanoyl-[acp] => [Lipoyl-carrier protein E2]-N6-octanoyl-L-lysine. Octanoyl-[acp] + Lipoyl-carrier protein E2 <=> [Lipoyl-carrier protein E2]-N6-octanoyl-L-lysine + Acyl-carrier protein (R12427, EC 2.3.1.181). Catalysed by lipoyl(octanoyl) transferase: 103343206.
(2) [Lipoyl-carrier protein E2]-N6-octanoyl-L-lysine => Enzyme N6-(dihydrolipoyl)lysine. [Lipoyl-carrier protein E2]-N6-octanoyl-L-lysine + [Fe-S] cluster scaffold protein carrying a [4Fe-4S]2+ cluster + 2 S-Adenosyl-L-methionine + 2 Reduced [2Fe-2S] ferredoxin + 8 H+ <=> Enzyme N6-(dihydrolipoyl)lysine + [Fe-S] cluster scaffold protein + 2 Hydrogen sulfide + 4 Fe2+ + 2 L-Methionine + 2 5'-Deoxyadenosine + 2 Oxidized [2Fe-2S] ferredoxin (R12423, EC 2.8.1.8). Catalysed by lipoyl synthase: 103321122, 103329538.
(3) From the substrate of step 1: Octanoyl-[acp] => [Glycine cleavage system H]-N6-octanoyl-L-lysine. Octanoyl-[acp] + Glycine cleavage system H <=> [Glycine cleavage system H]-N6-octanoyl-L-lysine + Acyl-carrier protein (R12428, EC 2.3.1.181). Catalysed by lipoyl(octanoyl) transferase: 103343206; lipoyl(octanoyl) transferase 2: LIP2 (103341826).
